AGORA2 Bacillus mycoides DSM 2048: Beta-alanine metabolism
Organism: Bacillus mycoides DSM 2048
5 reactions and 7 genes.

1. 3-Hydroxyisobutyryl-Coenzyme A Hydrolase (3HPCOAHYD), EC 3.1.2.4
   3-hydroxypropanoyl-CoA(4-) + Water -> 3-hydroxypropionate + Coenzyme A + proton  (cytosol)
   Genes: g.2087.peg.1069
   MetaNetX MNXR160

2. Aminobutyraldehyde Dehydrogenase (ABUTD), EC 1.2.1.-, 1.2.1.19, 1.2.1.3
   4-Aminobutanal + Water + Nicotinamide adenine dinucleotide -> 4-Aminobutanoate + 2 proton + Nicotinamide adenine dinucleotide - reduced  (cytosol)
   Genes: (g.2087.peg.3694 or g.2087.peg.488 or g.2087.peg.2446) or (g.2087.peg.3727 or g.2087.peg.1571)
   Rhea 19108; KEGG R02549; MetaNetX MNXR95191

3. 4-Aminobutyraldehyde:nad[c]+ oxidoreductase (ABUTR), EC 1.2.1.3
   4-Aminobutanal + Water + Nicotinamide adenine dinucleotide phosphate <-> 4-Aminobutanoate + 2 proton + Nicotinamide adenine dinucleotide phosphate - reduced  (cytosol)
   Genes: g.2087.peg.2446 or g.2087.peg.488 or g.2087.peg.3694
   MetaNetX MNXR14923

4. Aspartate 1-Decarboxylase (ASP1DC), EC 4.1.1.11, 4.1.1.15
   L-aspartate + proton -> beta-alanine + Carbon dioxide  (cytosol)
   Genes: 526997.3.1846.peg
   Rhea 19500; KEGG R00489; MetaNetX MNXR96077

5. Beta-Aminopropion Aldehyde:NAD+ Oxidoreductase (BAMPPALDOX)
   beta-Aminopropion aldehyde + Water + Nicotinamide adenine dinucleotide -> beta-alanine + 2 proton + Nicotinamide adenine dinucleotide - reduced  (cytosol)
   Genes: g.2087.peg.2446 or g.2087.peg.3694 or g.2087.peg.488
   MetaNetX MNXR95891

Genes: g.2087.peg.1069, g.2087.peg.3694, g.2087.peg.488, g.2087.peg.2446, g.2087.peg.3727, g.2087.peg.1571, 526997.3.1846.peg